model_with_databases_subs (diCenzo-Lab/011_2023_Soybean_FBA): Biosynthesis of unsaturated fatty acids
Organism: an organism or community that the file does not name
3 reactions and 4 genes.

1. Leave R LINOLEOYL-RXN c (Leave_MNXR153475_c)
   Leave_CPD-18 + Leave_WATER -> Leave_CO-A + Leave LINOLEIC ACID + Leave_PROTON  (cytosol)
   Genes: Leave_GN7V-55786 or Leave_GN7V-44109

2. Leave R RXN-9629 c (Leave_MNXR103462_c)
   Leave_CPD-9965 + Leave_WATER -> Leave ARACHIDIC ACID + Leave_CO-A + Leave_PROTON  (cytosol)

3. Root R LINOLEOYL-RXN c (Root_MNXR153475_c)
   Root_CPD-18 + Root_WATER -> Root_CO-A + Root LINOLEIC ACID + Root_PROTON  (cytosol)
   Genes: Root_GN7V-55786 or Root_GN7V-44109

Genes: Leave_GN7V-55786, Leave_GN7V-44109, Root_GN7V-55786, Root_GN7V-44109